One subsystem of 32022.895 (emmamglass/Bacterial_Pathogens_GENRE_Database), a genome-scale metabolic model of Campylobacter jejuni subsp. jejuni: 20 reactions and 18 genes.
The model file names no subsystems; reactions are grouped by the subsystem or pathway that their identifiers have in BiGG, VMH, KEGG or MetaCyc, so a group may be only a fragment of its pathway.
Identifiers like lic:LIC_12184 are KEGG genes, often of other species, which seem to stand in for this genome's matching genes.

1. Serine Acetyltransferase, EC 2.3.1.30
   L-Serine + Acetyl-CoA <=> O-Acetyl-L-serine + CoA  (cytosol)
   Genes: lic:LIC_12184 or cjl:PJ17_03700

2. Cysteine Synthase, EC 2.5.1.47, 2.5.1.65
   H2S + O-Acetyl-L-serine => Acetate + L-Cysteine  (cytosol)
   Genes: cjs:CJS3_0953

3. L-Cysteine Hydrogen-Sulfide-Lyase (Deaminating; Pyruvate-Forming), EC 4.1.99.1, 4.4.1.1, 4.4.1.28
   H2O + L-Cysteine => NH3 + Pyruvate + H+ + H2S  (cytosol)
   Genes: cjj:CJJ81176_1392

4. L-Cystine L-Cysteine-Lyase (Deaminating), EC 4.4.1.1, 4.4.1.8
   L-Cystine + H2O <=> Thiocysteine + NH3 + Pyruvate  (cytosol)
   Genes: cjj:CJJ81176_1392

5. CGT, EC 2.6.1.1, 2.6.1.3
   L-Glutamate + Mercaptopyruvate <=> 2-Oxoglutarate + L-Cysteine  (cytosol)
   Genes: cje:Cj0762c

6. L-Cysteate:2-oxoglutarate aminotransferase, EC 2.6.1.1
   L-Cysteate + 2-Oxoglutarate <=> L-Glutamate + 3-Sulfopyruvate  (cytosol)
   Genes: cje:Cj0762c

7. 3-Sulfino-L-Alanine:2-Oxoglutarate Aminotransferase, EC 2.6.1.1
   3-Sulfinoalanine + 2-Oxoglutarate <=> 3-Sulfinopyruvate + L-Glutamate  (cytosol)
   Genes: cje:Cj0762c

8. (R)-2-hydroxyacid:NAD+ oxidoreductase, EC 1.1.1.272, 1.1.1.337
   (2R)-3-Sulfolactate + NAD <=> 3-Sulfopyruvate + NADH + H+  (cytosol)
   Genes: cje:Cj0532

9. 3-Mercaptolactate:NAD+ oxidoreductase, EC 1.1.1.27
   3-Mercaptolactate + NAD <=> Mercaptopyruvate + NADH + H+  (cytosol)
   Genes: cjs:CJS3_1209

10. 5'-methylthioadenosine nucleosidase, EC 3.2.2.16, 3.2.2.9
   5-Methylthioadenosine + H2O <=> 5-Methylthio-D-ribose + Adenine  (cytosol)
   Genes: cjn:ICDCCJ07001_110 or ctak:4412677_00182

11. S-Adenosyl-L-homocysteine homocysteinylribohydrolase, EC 3.2.2.9
   H2O + S-Adenosyl-homocysteine <=> Adenine + S-Ribosylhomocysteine  (cytosol)
   Genes: cjn:ICDCCJ07001_110 or ctak:4412677_00182

12. S-(5-deoxy-D-ribos-5-yl)-L-homocysteine homocysteine-lyase[(4S)-4,5-dihydroxypentan-2,3-dione-forming], EC 4.4.1.21
   S-Ribosylhomocysteine => N-(3-Oxododecanoyl)homoserine lactone + Homocysteine  (cytosol)
   Genes: cje:Cj1198

13. 5-Methyltetrahydrofolate:L-homocysteine S-methyltransferase, EC 2.1.1.13
   Homocysteine + 5-Methyltetrahydrofolate <=> L-Methionine + Tetrahydrofolate  (cytosol)
   Genes: daa:AKL17_2636

14. L-Methionine methanethiol-lyase (deaminating), EC 4.4.1.11
   H2O + L-Methionine => MTTL + NH3 + 2-Oxobutyrate  (cytosol)
   Genes: cbi:CLJ_B0032

15. Methionine Adenosyltransferase, EC 2.5.1.6
   H2O + ATP + L-Methionine => Phosphate + PPi + S-Adenosyl-L-methionine + H+  (cytosol)
   Genes: cje:Cj1096c

16. DNA (cytosine-5-)-methyltransferase, EC 2.1.1.37
   DNA cytosine + S-Adenosyl-L-methionine <=> DNA 5-methylcytosine + S-Adenosyl-homocysteine + H+  (cytosol)
   Genes: ank:AnaeK_3948 or mbh:MMB_0688

17. 5-Methyltetrahydropteroyltriglutamate---Homocysteine S-Methyltransferase, EC 2.1.1.14
   Homocysteine + 5-Methyltetrahydropteroyltri-L-glutamate => L-Methionine + Tetrahydropteroyltri-L-glutamate  (cytosol)
   Genes: cjej:N564_01164

18. Beta-cystathionase, EC 4.4.1.8
   (2R)-2-azaniumyl-4-{[(2R)-2-azaniumyl-2-carboxylatoethyl]sulfanyl}butanoate + H2O => NH3 + Pyruvate + Homocysteine  (cytosol)
   Genes: cjj:CJJ81176_1392

19. L-Serine hydro-lyase (deaminating), EC 4.3.1.17
   L-Serine <=> Dehydroalanine + H2O  (cytosol)
   Genes: cjy:QZ67_01754

20. 5-Methylthio-5-deoxy-D-ribose-1-phosphate ketol-isomerase, EC 5.3.1.23
   methylthioribose-1-phosphate <=> methylthioribulose-1-phosphate  (cytosol)
   Genes: aae:aq_2114

Genes: daa:AKL17_2636, cje:Cj1198, lic:LIC_12184, cjl:PJ17_03700, cjs:CJS3_1209, cjn:ICDCCJ07001_110, ctak:4412677_00182, cje:Cj0532, cbi:CLJ_B0032, ank:AnaeK_3948, mbh:MMB_0688, cje:Cj1096c, cjj:CJJ81176_1392, cjy:QZ67_01754, aae:aq_2114, cjej:N564_01164, cje:Cj0762c, cjs:CJS3_0953

Subsystem: Cysteine and methionine metabolism